2,4-dinitrotoluene degradation in an organism or community that the file does not name
Subsystem of Rectum.out.p_ctg.gfa.seq.fa.len.circular.fa.047 (ParkinsonLab/ChickenGIT_modeling), a genome-scale metabolic model of an organism or community that the file does not name. It holds 3 reactions and 1 gene.

1. 2-Methyl-3-oxopropanoate:NAD+ oxidoreductase (CoA-propanoylating) (rxn00671_c0), EC 1.2.1.27
   NAD + CoA + 3-Oxo-2-methylpropanoate -> CO2 + NADH + Propionyl-CoA  (cytosol)
   Genes: Rectum_out_p_ctg_gfa_seq_fa_len_circular_1582658_1584088

2. 3-Oxopropanoate:NAD+ oxidoreductase (decarboxylating, CoA-acetylating) (rxn02424_c0), EC 1.2.1.27
   H2O + NAD + CoA + 3-Oxo-2-methylpropanoate -> H+ + NADH + Propionyl-CoA + H2CO3  (cytosol)
   Genes: Rectum_out_p_ctg_gfa_seq_fa_len_circular_1582658_1584088

3. (S)-Methylmalonate semialdehyde:NAD+ oxidoreductase (CoA-propanoylating) (rxn15094_c0), EC 1.2.1.27
   NAD + CoA + (2S)-2-methyl-3-oxopropanoate -> CO2 + NADH + Propionyl-CoA  (cytosol)
   Genes: Rectum_out_p_ctg_gfa_seq_fa_len_circular_1582658_1584088